Atrazine degradation - Burkholderia pseudomallei A79A
KEGG pathway bpso00791
Organism: Burkholderia pseudomallei A79A (Prokaryotes > Bacteria > Betaproteobacteria > Burkholderia)
The steps and any description are KEGG's general ones. This genome's genes are matched to them by orthology.
Class: Metabolism > Xenobiotics biodegradation and metabolism

Reactions:
- Urea => CO2. Urea + H2O <=> CO2 + 2 Ammonia (R00131, EC 3.5.1.5). Catalysed by urease subunit alpha: ureC (X996_1501); urease subunit beta: ureB (X996_1502); urease subunit gamma: ureA (X996_1503).
- Urea => Urea-1-carboxylate. ATP + Urea + HCO3- <=> ADP + Orthophosphate + Urea-1-carboxylate (R00774, EC 6.3.4.6). Catalysed by urea/guanidine carboxylase: X996_4935.
- Urea => HCO3-. Urea + 2 H2O <=> HCO3- + 2 Ammonia (R13420, EC 3.5.1.5). Catalysed by urease subunit alpha: ureC; urease subunit beta: ureB; urease subunit gamma: ureA.
- Biuret => Urea-1-carboxylate. Biuret + H2O <=> Urea-1-carboxylate + Ammonia (R05563, EC 3.5.1.84). Catalysed by biuret amidohydrolase: X996_5623.
- ATP + Guanidine + HCO3- <=> ADP + Orthophosphate + Carboxyguanidine (R13626, EC 6.3.4.26). Catalysed by urea/guanidine carboxylase: X996_4935.
